Path2Models BMID000000141644: Glycerolipid metabolism
Organism: Chlamydophila pecorum (strain ATCC VR-628 / E58)
2 reactions and 6 genes.
The model assigns no subsystems; reactions are grouped by the KEGG pathway of their KEGG reaction, so a group may be only a fragment of its pathway. Arrows are two-way because the pipeline did not curate directions.

- a 1,2-diacylglycerol-3-phosphate + CoA <-> 1-acyl-sn-glycerol 3-phosphate + acyl-CoA in the intracellular. acyl-CoA:1-acyl-sn-glycerol-3-phosphate 2-O-acyltransferase (EC 2.3.1.51), encoded by G5S_0111 or G5S_0491 or MetaCyc_GHCA_460_MONOMER.
- CoA + 1-acyl-sn-glycerol 3-phosphate <-> acyl-CoA + sn-glycerol 3-phosphate(2-) in the intracellular. acyl-CoA:sn-glycerol-3-phosphate 1-O-acyltransferase (EC 2.3.1.15), encoded by G5S_0073 or G5S_0076 or MetaCyc_GHCA_72_MONOMER.

Genes: G5S_0111, G5S_0491, MetaCyc_GHCA_460_MONOMER, G5S_0073, G5S_0076, MetaCyc_GHCA_72_MONOMER